One subsystem of Path2Models BMID000000140693, a genome-scale metabolic model of Roseiflexus sp. (strain RS-1): 2 reactions and 2 genes.
The model assigns no subsystems; reactions are grouped by the KEGG pathway of their KEGG reaction, so a group may be only a fragment of its pathway. Arrows are two-way because the pipeline did not curate directions.

reaction | equation | compartment | EC | gene rule | PMID
S-Adenosyl-L-methionine:caffeoyl-CoA 3-O-methyltransferase | H(+) + S-adenosyl-L-homocysteine + feruloyl-CoA <=> S-adenosyl-L-methionine + caffeoyl-CoA | intracellular | 2.1.1.104 | RoseRS_2965 | -
R04257 | piceatannol <=> trans-resveratrol | intracellular | 1.14.-.- | RoseRS_0765 | -

Genes: RoseRS_2965, RoseRS_0765

Subsystem: Stilbenoid, diarylheptanoid and gingerol biosynthesis